# Metabolic pathways - Musca domestica (house fly) (part 4 of 9)
KEGG pathway mde01100
Organism: Musca domestica (house fly) (Eukaryotes > Animals > Insects > Diptera)
Derived from the reference map by orthology, which does not show that the pathway is active here.

GPI-anchor biosynthesis, core oligosaccharide (module M00065, partly present)
(5) (GlcN)1 (Ino(acyl)-P)1 (Man)1 <=> (GlcN)1 (Ino(acyl)-P)1 (Man)2. G00146 + Dolichyl phosphate D-mannose <=> G13128 + Dolichyl phosphate (R12350, EC 2.4.1.-). Catalysed by GPI mannosyltransferase 2: PIG-V (101891257).
(6) (GlcN)1 (Ino(acyl)-P)1 (Man)2 <=> (GlcN)1 (Ino(acyl)-P)1 (Man)2 (EtN)1 (P)1. G13128 + Phosphatidylethanolamine <=> G00148 + 1,2-Diacyl-sn-glycerol (R12351, EC 2.7.-.-). Catalysed by GPI ethanolamine phosphate transferase 1: PIG-N (101894467).
(7) (GlcN)1 (Ino(acyl)-P)1 (Man)2 (EtN)1 (P)1 <=> (GlcN)1 (Ino(acyl)-P)1 (Man)3 (EtN)1 (P)1. Dolichyl phosphate D-mannose + G00148 <=> Dolichyl phosphate + G00149 (R05922, EC 2.4.1.-). Catalysed by GPI mannosyltransferase 3: 101899343, 131801267.
(8) (GlcN)1 (Ino(acyl)-P)1 (Man)3 (EtN)1 (P)1 <=> (GlcN)1 (Ino(acyl)-P)1 (Man)3 (EtN)2 (P)2. Phosphatidylethanolamine + G00149 <=> 1,2-Diacyl-sn-glycerol + G13044 (R08107, EC 2.7.-.-). Catalysed by GPI ethanolamine phosphate transferase 2/3 subunit F: PIG-F (101900540); GPI ethanolamine phosphate transferase 3 subunit O: PIG-O (101892254).
(9) (GlcN)1 (Ino(acyl)-P)1 (Man)3 (EtN)2 (P)2 <=> (GlcN)1 (Ino(acyl)-P)1 (Man)3 (EtN)3 (P)3. Phosphatidylethanolamine + G13044 <=> 1,2-Diacyl-sn-glycerol + G13152 (R12702, EC 2.7.-.-). Catalysed by GPI ethanolamine phosphate transferase 2/3 subunit F: PIG-F; ethanolamine phosphate transferase 2 subunit G: PIG-G (101896399).

Photorespiration (module M00532, partly present)
(1) D-Ribulose 1,5-bisphosphate <=> 2-Phosphoglycolate + 3-Phospho-D-glycerate. Reaction R03140. No gene is listed for this step.
(2) 2-Phosphoglycolate <=> Glycolate. 2-Phosphoglycolate + H2O <=> Glycolate + Orthophosphate (R01334, EC 3.1.3.18). Catalysed by phosphoglycolate phosphatase: 101894076, 105261433.
(3) Glycolate + Oxygen <=> Glyoxylate + Hydrogen peroxide (R00475, EC 1.1.3.15). Catalysed by (S)-2-hydroxy-acid oxidase: 101888643, 101888820.
(4) Hydrogen peroxide => Oxygen. 2 Hydrogen peroxide <=> Oxygen + 2 H2O (R00009, EC 1.11.1.6). Catalysed by catalase: 101888497, 101897799, 131801944.
(5) From the product of step 3: Glyoxylate + L-Glutamate <=> 2-Oxoglutarate + Glycine. Glycine + 2-Oxoglutarate <=> Glyoxylate + L-Glutamate (R00372, EC 2.6.1.44). Catalysed by alanine-glyoxylate transaminase / (R)-3-amino-2-methylpropionate-pyruvate transaminase: 101893078; alanine-glyoxylate transaminase / serine-glyoxylate transaminase / serine-pyruvate transaminase: Agxt (101890310).
  Alternative to step 5: Glyoxylate <=> Glycine. L-Alanine + Glyoxylate <=> Pyruvate + Glycine (R00369, EC 2.6.1.44). Catalysed by alanine-glyoxylate transaminase / (R)-3-amino-2-methylpropionate-pyruvate transaminase: 101893078; alanine-glyoxylate transaminase / serine-glyoxylate transaminase / serine-pyruvate transaminase: Agxt.
(6) Glycine <=> L-Serine. Reaction R00945 (Shmt), as in step 1 of module M00141.
(7) L-Serine + Glyoxylate <=> Hydroxypyruvate + Glycine (R00588, EC 2.6.1.45). Catalysed by alanine-glyoxylate transaminase / serine-glyoxylate transaminase / serine-pyruvate transaminase: Agxt.
(8) Hydroxypyruvate <=> D-Glycerate. D-Glycerate + NAD+ <=> Hydroxypyruvate + NADH + H+ (R01388, EC 1.1.1.81). Catalysed by glyoxylate/hydroxypyruvate reductase: 101889184, 101893984. Alternatively: D-Glycerate + NADP+ <=> Hydroxypyruvate + NADPH + H+ (R01392, EC 1.1.1.79, 1.1.1.81). Catalysed by glyoxylate/hydroxypyruvate reductase: 101889184, 101893984.
(9) D-Glycerate <=> 3-Phospho-D-glycerate. Reaction R01514. No gene is listed for this step.
(10) From the product of step 7: Glycine <=> Ammonia. Reaction R01221 (101897647, 101890233, 101895864, ppl), as in step 4 of module M00621.

Tetrahydrofolate biosynthesis, GTP => THF (module M00126, partly present)
(1) GTP <=> Formamidopyrimidine nucleoside triphosphate. Reaction R00428 (Pu), as in step 1 of module M00842.
(2) Formamidopyrimidine nucleoside triphosphate <=> 2,5-Diaminopyrimidine nucleoside triphosphate. Reaction R05046 (Pu), as in step 2 of module M00842.
(3) 2,5-Diaminopyrimidine nucleoside triphosphate <=> 2,5-Diamino-6-(5'-triphosphoryl-3',4'-trihydroxy-2'-oxopentyl)-amino-4-oxopyrimidine. Reaction R05048 (Pu), as in step 3 of module M00842.
(4) 2,5-Diamino-6-(5'-triphosphoryl-3',4'-trihydroxy-2'-oxopentyl)-amino-4-oxopyrimidine <=> 7,8-Dihydroneopterin 3'-triphosphate. Reaction R04639 (Pu), as in step 4 of module M00842.
(5) 7,8-Dihydroneopterin 3'-triphosphate <=> Dihydroneopterin phosphate. Reaction R04638. No gene is listed for this step.
(6) Dihydroneopterin phosphate <=> 7,8-Dihydroneopterin. Reaction R04621. No gene is listed for this step.
  Alternative to steps 5-6: 7,8-Dihydroneopterin 3'-triphosphate <=> 7,8-Dihydroneopterin. 7,8-Dihydroneopterin 3'-triphosphate + 3 H2O <=> 7,8-Dihydroneopterin + 3 Orthophosphate (R04620, EC 3.1.3.1). Catalysed by alkaline phosphatase: 101888689, 101888868, Alp12 (101893596), 101894604, 101894764, 101894928, 101895808, 101895983, Alp13 (101896690), Alp11 (101896753), 101897004, 101897625, 101897801, 101897965, Alp5 (101898620), 101899450, 101899668, Alp4 (101900255), Alp6 (101900343), 131801195, 131801958, 131803125, 131803453, 131803456, 131803852, 131805885, 131806931.
(7) 7,8-Dihydroneopterin <=> 6-(Hydroxymethyl)-7,8-dihydropterin. Reaction R03504. No gene is listed for this step.
(8) 6-(Hydroxymethyl)-7,8-dihydropterin <=> 6-Hydroxymethyl-7,8-dihydropterin diphosphate. Reaction R03503. No gene is listed for this step.
(9) From the product of step 7: 6-(Hydroxymethyl)-7,8-dihydropterin <=> Dihydropteroate. Reaction R03066. No gene is listed for this step.
(10) From the product of step 8: 6-Hydroxymethyl-7,8-dihydropterin diphosphate <=> Dihydropteroate. Reaction R03067. No gene is listed for this step.
(11) Dihydropteroate <=> Dihydrofolate. ATP + Dihydropteroate + L-Glutamate <=> ADP + Orthophosphate + Dihydrofolate (R02237, EC 6.3.2.17). Catalysed by folylpolyglutamate synthase: Fpgs1 (101895287).
(12) Dihydrofolate <=> Tetrahydrofolate. Tetrahydrofolate + NAD+ <=> Dihydrofolate + NADH + H+ (R00936, EC 1.5.1.3). Catalysed by dihydrofolate reductase: 101899582, 131805425. Alternatively: Tetrahydrofolate + NADP+ <=> Dihydrofolate + NADPH + H+ (R00939, EC 1.5.1.3). Catalysed by dihydrofolate reductase: 101899582, 131805425.

Lysine degradation, lysine => saccharopine => acetoacetyl-CoA (module M00032, partly present)
(1) L-Lysine <=> N6-(L-1,3-Dicarboxypropyl)-L-lysine. N6-(L-1,3-Dicarboxypropyl)-L-lysine + NADP+ + H2O <=> L-Lysine + 2-Oxoglutarate + NADPH + H+ (R00716, EC 1.5.1.8). Catalysed by alpha-aminoadipic semialdehyde synthase: LKRSDH (101897193).
(2) N6-(L-1,3-Dicarboxypropyl)-L-lysine <=> L-2-Aminoadipate 6-semialdehyde. N6-(L-1,3-Dicarboxypropyl)-L-lysine + NAD+ + H2O <=> L-Glutamate + L-2-Aminoadipate 6-semialdehyde + NADH + H+ (R02313, EC 1.5.1.9). Catalysed by alpha-aminoadipic semialdehyde synthase: LKRSDH.
(3) L-2-Aminoadipate 6-semialdehyde <=> L-2-Aminoadipate. L-2-Aminoadipate 6-semialdehyde + NAD+ + H2O <=> L-2-Aminoadipate + NADH + H+ (R03102, EC 1.2.1.31). Catalysed by aldehyde dehydrogenase family 7 member A1: Aldh7A1 (101888197). Alternatively: L-2-Aminoadipate 6-semialdehyde + NADP+ + H2O <=> L-2-Aminoadipate + NADPH + H+ (R03103, EC 1.2.1.31). Catalysed by aldehyde dehydrogenase family 7 member A1: Aldh7A1.
(4) L-2-Aminoadipate <=> 2-Oxoadipate. Reaction R01939. No gene is listed for this step.
(5) 2-Oxoadipate + Enzyme N6-(lipoyl)lysine => [Dihydrolipoyllysine-residue succinyltransferase] S-glutaryldihydrolipoyllysine. 2-Oxoadipate + Enzyme N6-(lipoyl)lysine <=> [Dihydrolipoyllysine-residue succinyltransferase] S-glutaryldihydrolipoyllysine + CO2 (R01940, EC 1.2.4.-). Catalysed by 2-oxoadipate dehydrogenase E1 component: 101890127. Alternatively: 2-Oxoadipate + Thiamin diphosphate <=> 4-Carboxy-1-hydroxybutyryl-ThPP + CO2 (R13166, EC 1.2.4.-). Catalysed by 2-oxoadipate dehydrogenase E1 component: 101890127. Then: 4-Carboxy-1-hydroxybutyryl-ThPP + Enzyme N6-(lipoyl)lysine <=> [Dihydrolipoyllysine-residue succinyltransferase] S-glutaryldihydrolipoyllysine + Thiamin diphosphate (R13167, EC 1.2.4.-). Catalysed by 2-oxoadipate dehydrogenase E1 component: 101890127.
(6) [Dihydrolipoyllysine-residue succinyltransferase] S-glutaryldihydrolipoyllysine => Glutaryl-CoA. Glutaryl-CoA + Enzyme N6-(dihydrolipoyl)lysine <=> CoA + [Dihydrolipoyllysine-residue succinyltransferase] S-glutaryldihydrolipoyllysine (R02571, EC 2.3.1.61). Catalysed by 2-oxoglutarate dehydrogenase E2 component (dihydrolipoamide succinyltransferase): 101891649.
  Alternative to steps 5-6: 2-Oxoadipate <=> Glutaryl-CoA. 2-Oxoadipate + CoA + NAD+ <=> Glutaryl-CoA + CO2 + NADH + H+ (R01933, EC 1.2.1.-). Catalysed by dihydrolipoyl dehydrogenase: 101890233; 2-oxoglutarate dehydrogenase E2 component (dihydrolipoamide succinyltransferase): 101891649; 2-oxoadipate dehydrogenase E1 component: 101890127.
(7) New starting compound: Enzyme N6-(dihydrolipoyl)lysine <=> Enzyme N6-(lipoyl)lysine. Reaction R07618 (101890233), as in step 6 of module M00009.
(8) From the product of step 6: Glutaryl-CoA <=> Crotonoyl-CoA. Glutaryl-CoA + Electron-transferring flavoprotein <=> Crotonoyl-CoA + Reduced electron-transferring flavoprotein + CO2 (R02488, EC 1.3.8.6). Catalysed by glutaryl-CoA dehydrogenase: 101891889, 131806828.
(9) Crotonoyl-CoA <=> (S)-3-Hydroxybutanoyl-CoA. Reaction R03026 (Echs1, Mtpalpha), as in step 26 of module M00087.
(10) (S)-3-Hydroxybutanoyl-CoA <=> Acetoacetyl-CoA. Reaction R01975. No gene is listed for this step.

Heparan sulfate degradation (module M00078, partly present)
(1) Heparan sulfate <=> (GlcA)2 (GlcN)1 (GlcNAc)1 (LIdoA)1 (S)4. Reaction R07811. No gene is listed for this step.
(2) (GlcA)2 (GlcN)1 (GlcNAc)1 (LIdoA)1 (S)4 <=> (GlcA)2 (GlcN)1 (GlcNAc)1 (LIdoA)1 (S)3. G13034 + H2O <=> G13035 + Sulfate (R07812, EC 3.1.6.13). Catalysed by iduronate 2-sulfatase: Ids (101896463).
(3) (GlcA)2 (GlcN)1 (GlcNAc)1 (LIdoA)1 (S)3 <=> (GlcA)2 (GlcN)1 (GlcNAc)1 (S)3. G13035 + H2O <=> G13036 + L-Iduronic acid (R07813, EC 3.2.1.76). Catalysed by L-iduronidase: 101901034.
(4) (GlcA)2 (GlcN)1 (GlcNAc)1 (S)3 <=> (GlcA)2 (GlcN)1 (GlcNAc)1 (S)2. G13036 + H2O <=> G13037 + Sulfate (R07814, EC 3.10.1.1). Catalysed by N-sulfoglucosamine sulfohydrolase: Sgsh (101887821).
(5) (GlcA)2 (GlcN)1 (GlcNAc)1 (S)2 <=> (GlcA)2 (GlcNAc)2 (S)2. Acetyl-CoA + G13037 <=> CoA + G13038 (R07815, EC 2.3.1.78). Catalysed by heparan-alpha-glucosaminide N-acetyltransferase: Hgsnat (101898084), 131807138.
(6) (GlcA)2 (GlcNAc)2 (S)2 <=> (GlcA)2 (GlcNAc)1 (S)2. G13038 + H2O <=> G13039 + N-Acetyl-D-glucosamine (R07816, EC 3.2.1.50). Catalysed by alpha-N-acetylglucosaminidase: 101901729.
(7) (GlcA)2 (GlcNAc)1 (S)2 <=> (GlcA)2 (GlcNAc)1 (S)1. Reaction R07817. No gene is listed for this step.
(8) (GlcA)2 (GlcNAc)1 (S)1 <=> (GlcA)1 (GlcNAc)1 (S)1. G13040 + H2O <=> G09660 + D-Glucuronate (R07818, EC 3.2.1.31). Catalysed by beta-glucuronidase: 101887338, 101887506, 131803601, 131803620.
(9) (GlcA)1 (GlcNAc)1 (S)1 <=> (GlcA)1 (GlcNAc)1. G09660 + H2O <=> G02632 + Sulfate (R07819, EC 3.1.6.14). Catalysed by N-acetylglucosamine-6-sulfatase: 101889965.

De novo pyrimidine biosynthesis, glutamine (+ PRPP) => UMP (module M00051, partly present)
(1) L-Glutamine <=> Carbamoyl phosphate. 2 ATP + L-Glutamine + HCO3- + H2O <=> 2 ADP + Orthophosphate + L-Glutamate + Carbamoyl phosphate (R00575, EC 6.3.5.5). Catalysed by carbamoyl-phosphate synthase / aspartate carbamoyltransferase / dihydroorotase: rudimentary (101901505).
(2) Carbamoyl phosphate <=> N-Carbamoyl-L-aspartate. Carbamoyl phosphate + L-Aspartate <=> Orthophosphate + N-Carbamoyl-L-aspartate (R01397, EC 2.1.3.2). Catalysed by carbamoyl-phosphate synthase / aspartate carbamoyltransferase / dihydroorotase: rudimentary.
(3) N-Carbamoyl-L-aspartate <=> (S)-Dihydroorotate. (S)-Dihydroorotate + H2O <=> N-Carbamoyl-L-aspartate (R01993, EC 3.5.2.3). Catalysed by carbamoyl-phosphate synthase / aspartate carbamoyltransferase / dihydroorotase: rudimentary.
(4) (S)-Dihydroorotate <=> Orotate. (S)-Dihydroorotate + Quinone <=> Orotate + Hydroquinone (R01868, EC 1.3.5.2). Catalysed by dihydroorotate dehydrogenase: Dhod (101898978).
(5) Orotate + 5-Phospho-alpha-D-ribose 1-diphosphate <=> Orotidine 5'-phosphate. Orotidine 5'-phosphate + Diphosphate <=> Orotate + 5-Phospho-alpha-D-ribose 1-diphosphate (R01870, EC 2.4.2.10). Catalysed by uridine monophosphate synthetase: r-l (101890564).
(6) Orotidine 5'-phosphate <=> UMP. Orotidine 5'-phosphate <=> UMP + CO2 (R00965, EC 4.1.1.23). Catalysed by uridine monophosphate synthetase: r-l.

beta-Oxidation, peroxisome, tri/dihydroxycholestanoyl-CoA => choloyl/chenodeoxycholoyl-CoA (module M00862, partly present)
(1) (25S)-3alpha,7alpha,12alpha-Trihydroxy-5beta-cholestan-26-oyl-CoA <=> (24E)-3alpha,7alpha,12alpha-Trihydroxy-5beta-cholest-24-enoyl-CoA. Reaction R08735. No gene is listed for this step.
(2) (24E)-3alpha,7alpha,12alpha-Trihydroxy-5beta-cholest-24-enoyl-CoA <=> (24R,25R)-3alpha,7alpha,12alpha,24-Tetrahydroxy-5beta-cholestanoyl-CoA. (24R,25R)-3alpha,7alpha,12alpha,24-Tetrahydroxy-5beta-cholestanoyl-CoA <=> (24E)-3alpha,7alpha,12alpha-Trihydroxy-5beta-cholest-24-enoyl-CoA + H2O (R04813, EC 4.2.1.107). Catalysed by (3R)-3-hydroxyacyl-CoA dehydrogenase / 3a,7a,12a-trihydroxy-5b-cholest-24-enoyl-CoA hydratase / enoyl-CoA hydratase 2: Mfe2.
(3) (24R,25R)-3alpha,7alpha,12alpha,24-Tetrahydroxy-5beta-cholestanoyl-CoA <=> 3alpha,7alpha,12alpha-Trihydroxy-5beta-24-oxocholestanoyl-CoA. (24R,25R)-3alpha,7alpha,12alpha,24-Tetrahydroxy-5beta-cholestanoyl-CoA + NAD+ <=> 3alpha,7alpha,12alpha-Trihydroxy-5beta-24-oxocholestanoyl-CoA + NADH + H+ (R04812, EC 1.1.1.-). Catalysed by (3R)-3-hydroxyacyl-CoA dehydrogenase / 3a,7a,12a-trihydroxy-5b-cholest-24-enoyl-CoA hydratase / enoyl-CoA hydratase 2: Mfe2.
(4) 3alpha,7alpha,12alpha-Trihydroxy-5beta-24-oxocholestanoyl-CoA <=> Choloyl-CoA. Propanoyl-CoA + Choloyl-CoA <=> CoA + 3alpha,7alpha,12alpha-Trihydroxy-5beta-24-oxocholestanoyl-CoA (R03719, EC 2.3.1.176). Catalysed by sterol carrier protein 2: 101899830, 131801996.
(5) New starting compound: (25S)-3alpha,7alpha-Dihydroxy-5beta-cholestanoyl-CoA <=> (24E)-3alpha,7alpha-Dihydroxy-5beta-cholest-24-enoyl-CoA. Reaction R08740. No gene is listed for this step.
(6) (24E)-3alpha,7alpha-Dihydroxy-5beta-cholest-24-enoyl-CoA <=> (24R,25R)-3alpha,7alpha,24-Trihydroxy-5beta-cholestanoyl-CoA. (24E)-3alpha,7alpha-Dihydroxy-5beta-cholest-24-enoyl-CoA + H2O <=> (24R,25R)-3alpha,7alpha,24-Trihydroxy-5beta-cholestanoyl-CoA (R04809, EC 4.2.1.107). Catalysed by (3R)-3-hydroxyacyl-CoA dehydrogenase / 3a,7a,12a-trihydroxy-5b-cholest-24-enoyl-CoA hydratase / enoyl-CoA hydratase 2: Mfe2.
(7) (24R,25R)-3alpha,7alpha,24-Trihydroxy-5beta-cholestanoyl-CoA <=> 3alpha,7alpha-Dihydroxy-5beta-24-oxocholestanoyl-CoA. (24R,25R)-3alpha,7alpha,24-Trihydroxy-5beta-cholestanoyl-CoA + NAD+ <=> 3alpha,7alpha-Dihydroxy-5beta-24-oxocholestanoyl-CoA + NADH + H+ (R04810, EC 1.1.1.-). Catalysed by (3R)-3-hydroxyacyl-CoA dehydrogenase / 3a,7a,12a-trihydroxy-5b-cholest-24-enoyl-CoA hydratase / enoyl-CoA hydratase 2: Mfe2.
(8) 3alpha,7alpha-Dihydroxy-5beta-24-oxocholestanoyl-CoA <=> Chenodeoxycholoyl-CoA. Propanoyl-CoA + Chenodeoxycholoyl-CoA <=> CoA + 3alpha,7alpha-Dihydroxy-5beta-24-oxocholestanoyl-CoA (R04811, EC 2.3.1.176). Catalysed by sterol carrier protein 2: 101899830, 131801996.

Heme biosynthesis, bacteria, glutamyl-tRNA => coproporphyrin III => heme (module M00926, partly present)
(1) L-Glutamyl-tRNA(Glu) <=> (S)-4-Amino-5-oxopentanoate. Reaction R04109. No gene is listed for this step.
(2) (S)-4-Amino-5-oxopentanoate <=> 5-Aminolevulinate. Reaction R02272. No gene is listed for this step.
(3) 5-Aminolevulinate <=> Porphobilinogen. Reaction R00036 (101897010), as in step 2 of module M00868.
(4) Porphobilinogen <=> Hydroxymethylbilane. Reaction R00084 (l(3)02640), as in step 3 of module M00868.
(5) Hydroxymethylbilane <=> Uroporphyrinogen III. Reaction R03165 (Uros1), as in step 4 of module M00868.
(6) Uroporphyrinogen III <=> Coproporphyrinogen III. Reaction R03197 (101890106, 131802878), as in step 5 of module M00868.
(7) Coproporphyrinogen III <=> Coproporphyrin III. Coproporphyrinogen III + 3 Oxygen <=> Coproporphyrin III + 3 Hydrogen peroxide (R04178, EC 1.3.3.15). Catalysed by protoporphyrinogen/coproporphyrinogen III oxidase: 101901017, 131803756.
(8) Coproporphyrin III <=> Fe-coproporphyrin III. Fe-coproporphyrin III + 2 H+ <=> Coproporphyrin III + Fe2+ (R11329, EC 4.99.1.9). Catalysed by protoporphyrin/coproporphyrin ferrochelatase: 101896775, 131800555.
(9) Fe-coproporphyrin III <=> Heme. Reaction R11522. No gene is listed for this step.

Ubiquinone biosynthesis, eukaryotes, 4-hydroxybenzoate + polyprenyl-PP => ubiquinone (module M00128, partly present)
(1) 4-Hydroxybenzoate + all-trans-Polyprenyl diphosphate <=> 4-Hydroxy-3-polyprenylbenzoate. all-trans-Polyprenyl diphosphate + 4-Hydroxybenzoate <=> 4-Hydroxy-3-polyprenylbenzoate + Diphosphate (R05000, EC 2.5.1.39). Catalysed by 4-hydroxybenzoate polyprenyltransferase: 101898067, 131807011.
(2) 4-Hydroxy-3-polyprenylbenzoate <=> 3,4-Dihydroxy-5-polyprenylbenzoate. 4-Hydroxy-3-polyprenylbenzoate + 2 Reduced [2Fe-2S] ferredoxin + Oxygen + 2 H+ <=> 3,4-Dihydroxy-5-polyprenylbenzoate + 2 Oxidized [2Fe-2S] ferredoxin + H2O (R08770, EC 1.14.15.45). Catalysed by 4-hydroxy-3-polyprenylbenzoate 5-hydroxylase / 2-methoxy-6-polyprenylphenol 4-hydroxylase: Coq6 (101899807).
(3) 3,4-Dihydroxy-5-polyprenylbenzoate <=> 3-Methoxy-4-hydroxy-5-polyprenylbenzoate. Reaction R08771. No gene is listed for this step.
(4) 3-Methoxy-4-hydroxy-5-polyprenylbenzoate <=> 2-Polyprenyl-6-methoxyphenol. 3-Methoxy-4-hydroxy-5-polyprenylbenzoate <=> 2-Polyprenyl-6-methoxyphenol + CO2 (R08772, EC 4.1.1.130). Catalysed by 4-hydroxy-3-methoxy-5-polyprenylbenzoate decarboxylase: Coq4 (101890441).
(5) 2-Polyprenyl-6-methoxyphenol <=> 2-Methoxy-6-all-trans-polyprenyl-1,4-benzoquinol. 2-Polyprenyl-6-methoxyphenol + 2 Reduced [2Fe-2S] ferredoxin + Oxygen + 2 H+ <=> 2-Methoxy-6-all-trans-polyprenyl-1,4-benzoquinol + 2 Oxidized [2Fe-2S] ferredoxin + H2O (R13426, EC 1.14.15.46). Catalysed by 4-hydroxy-3-polyprenylbenzoate 5-hydroxylase / 2-methoxy-6-polyprenylphenol 4-hydroxylase: Coq6.
(6) 2-Methoxy-6-all-trans-polyprenyl-1,4-benzoquinol <=> 5-Methoxy-2-methyl-3-(all-trans-polyprenyl)benzene-1,4-diol. S-Adenosyl-L-methionine + 2-Methoxy-6-all-trans-polyprenyl-1,4-benzoquinol <=> S-Adenosyl-L-homocysteine + 5-Methoxy-2-methyl-3-(all-trans-polyprenyl)benzene-1,4-diol (R09737, EC 2.1.1.201). Catalysed by 2-methoxy-6-polyprenyl-1,4-benzoquinol methylase: Coq5 (101901340).
(7) 5-Methoxy-2-methyl-3-(all-trans-polyprenyl)benzene-1,4-diol => 2-Polyprenyl-3-methyl-6-methoxy-1,4-benzoquinone. Reaction R13456. No gene is listed for this step.
(8) 2-Polyprenyl-3-methyl-6-methoxy-1,4-benzoquinone <=> 2-Polyprenyl-3-methyl-5-hydroxy-6-methoxy-1,4-benzoquinone. 2-Polyprenyl-3-methyl-6-methoxy-1,4-benzoquinone + NADH + Oxygen <=> 2-Polyprenyl-3-methyl-5-hydroxy-6-methoxy-1,4-benzoquinone + NAD+ + H2O (R13408, EC 1.14.13.253). Catalysed by 3-demethoxyubiquinone 3-hydroxylase (NADH): Coq7 (101898525).
(9) 2-Polyprenyl-3-methyl-5-hydroxy-6-methoxy-1,4-benzoquinone <=> Ubiquinone. Reaction R08781. No gene is listed for this step.

Purine degradation, xanthine => urea (module M00546, partly present)
(1) Xanthine <=> Urate. Reaction R02103 (101897226, 101898542, AOX1, 101901154, AOX3), as in step 7 of module M00958. Alternatively: Reaction R02107 (101897226, 101898542, AOX1, 101901154, AOX3), as in step 7 of module M00958.
(2) Urate <=> 5-Hydroxyisourate. Urate + Oxygen + H2O <=> 5-Hydroxyisourate + Hydrogen peroxide (R02106, EC 1.7.3.3). Catalysed by urate oxidase: Uro (101898809).
(3) 5-Hydroxyisourate <=> 5-Hydroxy-2-oxo-4-ureido-2,5-dihydro-1H-imidazole-5-carboxylate. 5-Hydroxyisourate + H2O <=> 5-Hydroxy-2-oxo-4-ureido-2,5-dihydro-1H-imidazole-5-carboxylate (R06601, EC 3.5.2.17). Catalysed by 5-hydroxyisourate hydrolase: 101898496, 131802727.
(4) 5-Hydroxy-2-oxo-4-ureido-2,5-dihydro-1H-imidazole-5-carboxylate <=> (S)-Allantoin. Reaction R06604. No gene is listed for this step.
(5) (S)-Allantoin <=> Allantoate. (S)-Allantoin + H2O <=> Allantoate (R02425, EC 3.5.2.5). Catalysed by allantoinase: 101891323.
(6) Allantoate <=> Urea. Reaction R02422. No gene is listed for this step.

N-glycan biosynthesis, complex type (module M00075, partly present)
(1) (GlcNAc)3 (Man)5 (Asn)1 <=> (GlcNAc)3 (Man)3 (Asn)1. G00013 + 2 H2O <=> G00014 + 2 alpha-D-Mannose (R05984, EC 3.2.1.114). Catalysed by alpha-mannosidase II: 101898268, 131805876.
(2) (GlcNAc)3 (Man)3 (Asn)1 <=> (GlcNAc)4 (Man)3 (Asn)1. UDP-N-acetyl-D-glucosamine + G00014 <=> UDP + G00015 (R05985, EC 2.4.1.143). Catalysed by alpha-1,6-mannosyl-glycoprotein beta-1,2-N-acetylglucosaminyltransferase: 101890401, 101897349.
(3) (GlcNAc)4 (Man)3 (Asn)1 <=> (GlcNAc)5 (Man)3 (Asn)1. UDP-N-acetyl-D-glucosamine + G00015 <=> UDP + G00019 (R05986, EC 2.4.1.144). Catalysed by beta-1,4-mannosyl-glycoprotein beta-1,4-N-acetylglucosaminyltransferase: 101895677.
(4) From the product of step 2: (GlcNAc)4 (Man)3 (Asn)1 <=> (GlcNAc)5 (Man)3 (Asn)1. UDP-N-acetyl-D-glucosamine + G00015 <=> UDP + G00020 (R05987, EC 2.4.1.145). Catalysed by alpha-1,3-mannosylglycoprotein beta-1,4-N-acetylglucosaminyltransferase A/B: Mgat4a (101891834).
(5) (GlcNAc)5 (Man)3 (Asn)1 <=> (GlcNAc)6 (Man)3 (Asn)1. Reaction R05991. No gene is listed for this step.
(6) (GlcNAc)6 (Man)3 (Asn)1 <=> (GlcNAc)7 (Man)3 (Asn)1. Reaction R05992. No gene is listed for this step.
(7) From the product of step 2: (GlcNAc)4 (Man)3 (Asn)1 <=> Core fucose. GDP-L-fucose + G00015 <=> GDP + Core fucose (R05988, EC 2.4.1.68). Catalysed by glycoprotein 6-alpha-L-fucosyltransferase: FucT6 (101891448).
(8) Core fucose <=> (Gal)2 (GlcNAc)4 (LFuc)1 (Man)3 (Asn)1. Reaction R05989. No gene is listed for this step.
(9) (Gal)2 (GlcNAc)4 (LFuc)1 (Man)3 (Asn)1 <=> DS 3. Reaction R05990. No gene is listed for this step.

Pyrimidine deoxyribonucleotide biosynthesis, UDP => dTTP (module M00938, partly present)
(1) UDP <=> dUDP. Reaction R02018 (RnrL, RnrS), as in step 7 of module M00053.
(2) dUDP <=> dUTP. Reaction R02331 (101889369, nmdyn-D7, nmdyn-D6, awd), as in step 8 of module M00053.
(3) dUTP <=> dUMP. dUTP + H2O <=> dUMP + Diphosphate (R02100, EC 3.6.1.23). Catalysed by dUTP diphosphatase: dUTPase (101895329), 105261743.
(4) dUMP <=> dTMP. Reaction R02101 or R06613. No gene is listed for this step.
(5) dTMP <=> dTDP. ATP + dTMP <=> ADP + dTDP (R02094, EC 2.7.4.9). Catalysed by dTMP kinase: 101889231.
(6) dTDP <=> dTTP. ATP + dTDP <=> ADP + dTTP (R02093, EC 2.7.4.6). Catalysed by nucleoside-diphosphate kinase: 101889369, nmdyn-D7, nmdyn-D6, awd.

NAD biosynthesis, tryptophan => quinolinate => NAD (module M00912, partly present)
(1) L-Tryptophan <=> L-Formylkynurenine. L-Tryptophan + Oxygen <=> L-Formylkynurenine (R00678, EC 1.13.11.11). Catalysed by tryptophan 2,3-dioxygenase: vermilion (101890019).
(2) L-Formylkynurenine <=> L-Kynurenine. L-Formylkynurenine + H2O <=> Formate + L-Kynurenine (R01959, EC 3.5.1.9). Catalysed by arylformamidase: 101896956.
(3) L-Kynurenine <=> 3-Hydroxy-L-kynurenine. L-Kynurenine + Oxygen + NADPH + H+ <=> 3-Hydroxy-L-kynurenine + NADP+ + H2O (R01960, EC 1.14.13.9). Catalysed by kynurenine 3-monooxygenase: cn (101890555).
(4) 3-Hydroxy-L-kynurenine <=> 3-Hydroxyanthranilate. Reaction R02668. No gene is listed for this step.
(5) 3-Hydroxyanthranilate <=> 2-Amino-3-carboxymuconate semialdehyde. Reaction R02665. No gene is listed for this step.
(6) 2-Amino-3-carboxymuconate semialdehyde <=> Quinolinate. Quinolinate + H2O <=> 2-Amino-3-carboxymuconate semialdehyde (R04293). Non-enzymatic.
(7) Quinolinate <=> Nicotinate D-ribonucleotide. Reaction R03348. No gene is listed for this step.
(8) Nicotinate D-ribonucleotide <=> Deamino-NAD+. ATP + Nicotinate D-ribonucleotide <=> Diphosphate + Deamino-NAD+ (R03005, EC 2.7.7.1, 2.7.7.18). Catalysed by nicotinamide mononucleotide adenylyltransferase: Nmnat (101889148).
(9) Deamino-NAD+ <=> NAD+. ATP + Deamino-NAD+ + L-Glutamine + H2O <=> AMP + Diphosphate + NAD+ + L-Glutamate (R00257, EC 6.3.5.1). Catalysed by NAD+ synthase (glutamine-hydrolysing): Nadsyn (101895346).

Juvenile hormone biosynthesis, insects, farnesyl-PP => juvenile hormone III (module M01047, partly present)
(1) trans,trans-Farnesyl diphosphate <=> (2E,6E)-Farnesol. trans,trans-Farnesyl diphosphate + 2 H2O <=> (2E,6E)-Farnesol + 2 Orthophosphate (R08144, EC 3.1.3.-). Catalysed by farnesyl diphosphate phosphatase: 101887593, 101899027, 101899707, 101899880.
(2) (2E,6E)-Farnesol <=> 2-trans,6-trans-Farnesal. (2E,6E)-Farnesol + NADP+ <=> 2-trans,6-trans-Farnesal + NADPH + H+ (R03264, EC 1.1.1.216). Catalysed by NADP+-dependent farnesol dehydrogenase: 101888729, 101891883, 101892059, 101892484, 101892919, 101892999, 101896442, 101896457, 101896812, 101898950, 101899129, 101899302, 101899478, 101899636, 101899804, 105262085.
(3) 2-trans,6-trans-Farnesal <=> Farnesoic acid. 2-trans,6-trans-Farnesal + NAD+ + H2O <=> Farnesoic acid + NADH + H+ (R08146, EC 1.2.1.3). Catalysed by aldehyde dehydrogenase (NAD+): Aldh (101888165), 101889026, 131806636.
(4) Farnesoic acid <=> Methyl farnesoate. Farnesoic acid + S-Adenosyl-L-methionine <=> Methyl farnesoate + S-Adenosyl-L-homocysteine (R08147, EC 2.1.1.325). Catalysed by juvenile hormone-III synthase: 101888075, 101890875, 101891045, 101893410, 101894087, 101894256, 101894420, 101894582, 101894744, 131806466, 131806468.
(5) Methyl farnesoate <=> Juvenile hormone III. Reaction R08148. No gene is listed for this step.
(6) From the product of step 3: Farnesoic acid <=> Juvenile hormone III acid. Reaction R10925. No gene is listed for this step.
(7) Juvenile hormone III acid <=> Juvenile hormone III. Juvenile hormone III acid + S-Adenosyl-L-methionine <=> Juvenile hormone III + S-Adenosyl-L-homocysteine (R08151, EC 2.1.1.325). Catalysed by juvenile hormone-III synthase: 101888075, 101890875, 101891045, 101893410, 101894087, 101894256, 101894420, 101894582, 101894744, 131806466, 131806468.

Catecholamine biosynthesis, tyrosine => dopamine => noradrenaline => adrenaline (module M00042, partly present)
(1) L-Tyrosine <=> 3,4-Dihydroxy-L-phenylalanine. L-Tyrosine + Oxygen <=> 3,4-Dihydroxy-L-phenylalanine + H2O (R00731, EC 1.14.18.1). Catalysed by tyrosinase: 101891047, 101900449, 131804257, 131805895. Alternatively: Tetrahydrobiopterin + L-Tyrosine + Oxygen <=> 3,4-Dihydroxy-L-phenylalanine + Dihydrobiopterin + H2O (R01815, EC 1.14.16.2). Catalysed by tyrosine 3-monooxygenase: ple (101896218).
(2) 3,4-Dihydroxy-L-phenylalanine <=> Dopamine. 3,4-Dihydroxy-L-phenylalanine <=> Dopamine + CO2 (R02080, EC 4.1.1.28). Catalysed by aromatic-L-amino-acid/L-tryptophan decarboxylase: 101900136, 101900311.
(3) Dopamine <=> L-Noradrenaline. Dopamine + 2 Ascorbate + Oxygen <=> L-Noradrenaline + 2 Monodehydroascorbate + H2O (R02535, EC 1.14.17.1). Catalysed by dopamine beta-monooxygenase: Tbh (101897009).
(4) L-Noradrenaline <=> L-Adrenaline. Reaction R02533. No gene is listed for this step.

Keratan sulfate degradation (module M00079, partly present)
(1) Keratan sulfate <=> (Gal)2 (GlcNAc)2 (S)3. Reaction R07805. No gene is listed for this step.
(2) (Gal)2 (GlcNAc)2 (S)3 <=> (Gal)2 (GlcNAc)2 (S)2. Reaction R07806. No gene is listed for this step.
(3) (Gal)2 (GlcNAc)2 (S)2 <=> (Gal)1 (GlcNAc)2 (S)2. G01977 + H2O <=> G13073 + D-Galactose (R07807, EC 3.2.1.23). Catalysed by beta-galactosidase: 101890434, 101899571.
(4) (Gal)1 (GlcNAc)2 (S)2 <=> (Gal)1 (GlcNAc)2 (S)1. G13073 + H2O <=> G13074 + Sulfate (R07808, EC 3.1.6.14). Catalysed by N-acetylglucosamine-6-sulfatase: 101889965.
(5) (Gal)1 (GlcNAc)2 (S)1 <=> (Gal)1 (GlcNAc)1 (S)1. G13074 + H2O <=> G01391 + N-Acetyl-D-glucosamine (R07809, EC 3.2.1.52). Catalysed by hexosaminidase: 101893199, Hexo1 (101894273), Hexo2 (101896517), 131805472.
  Alternative to steps 4-5: (Gal)1 (GlcNAc)2 (S)2 <=> (Gal)1 (GlcNAc)1 (S)1. G13073 + H2O <=> G01391 + N-Acetyl-D-glucosamine 6-sulfate (R07810, EC 3.2.1.52). Catalysed by hexosaminidase: 101893199, Hexo1, Hexo2, 131805472.

Lipoic acid biosynthesis, plants and bacteria, octanoyl-ACP => dihydrolipoyl-E2/H (module M00881, partly present)
(1) Octanoyl-[acp] <=> [Lipoyl-carrier protein E2]-N6-octanoyl-L-lysine. Octanoyl-[acp] + Lipoyl-carrier protein E2 <=> [Lipoyl-carrier protein E2]-N6-octanoyl-L-lysine + Acyl-carrier protein (R12427, EC 2.3.1.181). Catalysed by lipoyltransferase 1: Lipt1.
(2) [Lipoyl-carrier protein E2]-N6-octanoyl-L-lysine <=> Enzyme N6-(dihydrolipoyl)lysine. [Lipoyl-carrier protein E2]-N6-octanoyl-L-lysine + [Fe-S] cluster scaffold protein carrying a [4Fe-4S]2+ cluster + 2 S-Adenosyl-L-methionine + 2 Reduced [2Fe-2S] ferredoxin + 8 H+ <=> Enzyme N6-(dihydrolipoyl)lysine + [Fe-S] cluster scaffold protein + 2 Hydrogen sulfide + 4 Fe2+ + 2 L-Methionine + 2 5'-Deoxyadenosine + 2 Oxidized [2Fe-2S] ferredoxin (R12423, EC 2.8.1.8). Catalysed by lipoyl synthase: Las.
(3) From the substrate of step 1: Octanoyl-[acp] <=> [Glycine cleavage system H]-N6-octanoyl-L-lysine. Reaction R12428 (Lipt2), as in step 1 of module M00883.
(4) [Glycine cleavage system H]-N6-octanoyl-L-lysine <=> Dihydrolipoylprotein. Reaction R12424 (Las), as in step 2 of module M00883.

Ornithine-ammonia cycle (module M00978, partly present)
(1) Ammonia <=> L-Glutamine. ATP + L-Glutamate + Ammonia <=> ADP + Orthophosphate + L-Glutamine (R00253, EC 6.3.1.2). Catalysed by glutamine synthetase: 101893753, 101893922, Gs2 (101895666).
(2) L-Glutamine <=> Carbamoyl phosphate. Reaction R00575 (rudimentary), as in step 1 of module M00051.
(3) Carbamoyl phosphate <=> L-Citrulline. Reaction R01398. No gene is listed for this step.
(4) L-Citrulline <=> N-(L-Arginino)succinate. ATP + L-Citrulline + L-Aspartate <=> AMP + Diphosphate + N-(L-Arginino)succinate (R01954, EC 6.3.4.5). Catalysed by argininosuccinate synthase: Ass (101892528).
(5) N-(L-Arginino)succinate <=> L-Arginine. N-(L-Arginino)succinate <=> Fumarate + L-Arginine (R01086, EC 4.3.2.1). Catalysed by argininosuccinate lyase: Argl (101896006).
(6) L-Arginine <=> CO2 + Ammonia. Reaction R13308. No gene is listed for this step.

Melatonin biosynthesis, animals, tryptophan => serotonin => melatonin (module M00037, partly present)
(1) L-Tryptophan <=> 5-Hydroxy-L-tryptophan. Tetrahydrobiopterin + L-Tryptophan + Oxygen <=> 5-Hydroxy-L-tryptophan + Dihydrobiopterin + H2O (R01814, EC 1.14.16.4). Catalysed by tryptophan 5-monooxygenase: Trhn (101893101).
(2) 5-Hydroxy-L-tryptophan <=> Serotonin. 5-Hydroxy-L-tryptophan <=> Serotonin + CO2 (R02701, EC 4.1.1.28). Catalysed by aromatic-L-amino-acid/L-tryptophan decarboxylase: 101900136, 101900311.
(3) Serotonin <=> N-Acetylserotonin. Acetyl-CoA + Serotonin <=> CoA + N-Acetylserotonin (R02911, EC 2.3.1.87). Catalysed by arylalkylamine N-acetyltransferase: speck (101895265).
(4) N-Acetylserotonin <=> Melatonin. Reaction R03130. No gene is listed for this step.

Dermatan sulfate degradation (module M00076, partly present)
(1) Dermatan sulfate <=> (GalNAc)2 (GlcA)1 (LIdoA)1 (S)3. Reaction R07820. No gene is listed for this step.
(2) (GalNAc)2 (GlcA)1 (LIdoA)1 (S)3 <=> (GalNAc)2 (GlcA)1 (LIdoA)1 (S)2. G13041 + H2O <=> G13042 + Sulfate (R07821, EC 3.1.6.13). Catalysed by iduronate 2-sulfatase: Ids.
(3) (GalNAc)2 (GlcA)1 (LIdoA)1 (S)2 <=> (GalNAc)2 (GlcA)1 (S)2. G13042 + H2O <=> G12336 + L-Iduronic acid (R07822, EC 3.2.1.76). Catalysed by L-iduronidase: 101901034.
